YH_bin_27_pep (JianfengLiu1/Biohydrogen_GEMs_iMeta): genome-scale metabolic model of an organism or community that the file does not name
File YH_bin_27_pep.xml in the GitHub repository JianfengLiu1/Biohydrogen_GEMs_iMeta.

The model has 1053 reactions, 739 metabolites and 371 genes. Metabolites by compartment: cytosol 519, periplasm 112, extracellular space 108.
The model file names no subsystems; reactions are grouped by the subsystem or pathway that their identifiers have in BiGG, VMH, KEGG or MetaCyc, so a group may be only a fragment of its pathway.

Subsystems (reactions, genes):
- Reactions with no subsystem: 120, 5
- Nucleotide Salvage Pathway: 72, 32
- Transport, Inner Membrane: 69, 19
- Cofactor and Prosthetic Group Biosynthesis: 69, 49
- Glycerophospholipid metabolism: 65, 9
- Transport: 51, 31
- Alternate Carbon Metabolism: 47, 30
- Cell Envelope Biosynthesis: 36, 22
- Transport, Outer Membrane Porin: 31, 0
- Membrane Lipid Metabolism: 28, 5
- Murein Recycling: 27, 14
- Transport, extracellular: 26, 12
- Purine and Pyrimidine Biosynthesis: 24, 24
- Inorganic Ion Transport and Metabolism: 20, 12
- Glycolysis / Gluconeogenesis: 16, 22
- Histidine metabolism: 15, 11
- Nucleotide Metabolism: 14, 8
- Arginine and proline metabolism: 14, 8
- Methionine Metabolism: 11, 8
- Folate Metabolism: 11, 12
- Pyruvate metabolism: 9, 9
- Citric Acid Cycle: 9, 12
- Amino Acid Metabolism: 9, 4
- Glycine and Serine Metabolism: 9, 9
- Exchange and demand reactions: 8, 0
- Alanine and Aspartate Metabolism: 8, 10
- Transport, Outer Membrane: 8, 2
- Pentose phosphate pathway: 8, 6
- Murein Biosynthesis: 8, 6
- Lipids: 7, 4
- Fatty Acid Degradation: 7, 2
- Valine, leucine, and isoleucine metabolism: 7, 4
- Cysteine Metabolism: 7, 8
- Threonine and Lysine Metabolism: 7, 6
- Glutamate metabolism: 7, 8
- Purine metabolism: 6, 3
- Oxidative Phosphorylation: 6, 7
- Fatty Acid Metabolism: 6, 0
- Nucleotides: 5, 3
- Nitrogen metabolism: 5, 5
- Cofactor and Prosthetic Group Metabolism: 5, 5
- Butanoate metabolism: 4, 5
- Transport, ABC system: 4, 2
- Heavy Metal Tolerance: 4, 1
- Pyrimidine metabolism: 4, 3
- Transport, solvent extrusion: 4, 5
- Fatty acid synthesis: 4, 4
- Vitamins and Cofactor Biosynthesis: 4, 3
- Tyrosine, Tryptophan, and Phenylalanine Metabolism: 4, 4
- Anaplerotic Reactions: 4, 3
- Lipid Metabolism: 3, 1
- Glycine, serine and threonine metabolism: 3, 6
- Folate biosynthesis: 3, 1
- Terpenoid backbone biosynthesis: 3, 2
- Fatty acid activation: 3, 1
- Valine, leucine and isoleucine degradation: 3, 2
- Channel-type facilitator: 3, 4
- Tryptophan metabolism: 3, 2
- Cell Wall/Membrane/Envelope Metabolism: 3, 2
- Stickland Reaction: 3, 2
- PHAs Metabolism: 3, 1
- Secondary transporters: 2, 2
- Propanoate metabolism: 2, 2
- Purine metabolism (De novo): 2, 2
- ATP-driven transport: 2, 4
- Aromatic Compound degradation: 2, 0
- Glyoxylate and dicarboxylate metabolism: 2, 3
- Fructose and mannose metabolism: 2, 2
- Glyoxylate Metabolism: 2, 1
- Transport of unknown mechanism: 2, 0
- Amino acids and related molecules: 2, 2
- Starch and sucrose metabolism: 2, 1
- Oxidoreduction of electron transfer metabolites: 2, 2
- Biomass and maintenance functions: 2, 2
- TCA cycle: 2, 3
- Selenoamino acid metabolism: 2, 1
- Aminosugar metabolism: 2, 2
- Pantothenate and CoA biosynthesis: 1, 1
- PHB byosynthesis: 1, 0
- Energy Production and Conversion: 1, 1
- Alternate Carbon, Butanediol Metabolism: 1, 2
- Thiamine metabolism: 1, 1
- Coenzymes and prosthetic groups: 1, 1
- IMP Biosynthesis: 1, 1
- Carbohydrate Metabolism: 1, 1
- Nicotinate and nicotinamide metabolism: 1, 1
- ROS Detoxification: 1, 1
- Alternate Carbon and Nitrogen source, D Amino acids Metabolism: 1, 1
- Energy Metabolism: 1, 2
- Methane metabolism: 1, 1
- Galactose metabolism: 1, 1
- One carbon pool by folate: 1, 1
- Glutathione metabolism: 1, 1
- Nitrite metabolism: 1, 1
- Sulfite metabolism: 1, 0
- Fatty acid elongation: 1, 3
- Alternate Carbon and Nitrogen source, Dipeptide Metabolism: 1, 0
- Lysine metabolism: 1, 1
- Inositol phosphate metabolism: 1, 1
- Cofactor biosynthesis: Folate biosynthesis: 1, 1
- beta-Alanine metabolism: 1, 1
- Other: 1, 0
- Vitamin B6 metabolism: 1, 0
- Sulfur metabolism: 1, 0
- Central Metabolism: 1, 1
- CoA Biosynthesis: 1, 1
- Nucleotides and nucleic acids: 1, 1
- Translation: 1, 1
- Glycogen and sucrose metabolism: 1, 1
- Alanine, aspartate and glutamate metabolism: 1, 0
- Phosphate and sulfur: 1, 0
- Amino sugar and nucleotide sugar metabolism: 1, 0

Biomass reaction Biomass reaction: 0.000223 10-Formyltetrahydrofolate + 0.513689 L-Alanine + 0.000223 S-Adenosyl-L-methionine + 0.295792 L-Arginine + 0.241055 L-Asparagine + 0.241055 L-Aspartate + 54.1248 ATP + 0.005205 Calcium + 0.005205 Chloride + 0.000576 Coenzyme A + 0.0001 Co2+ + 0.133508 CTP + 0.000709 Copper + 0.09158 L-Cysteine + 0.026166 DATP + 0.027017 DCTP + 0.027017 DGTP + 0.026166 DTTP + 0.000223 Flavin adenine dinucleotide oxidized + 0.006715 Fe2+ + 0.007808 Iron (Fe3+) + 0.26316 L-Glutamine + 0.26316 L-Glutamate + 0.612638 Glycine + 0.215096 GTP + 48.6015 H2O + 0.094738 L-Histidine + 0.290529 L-Isoleucine + 0.195193 Potassium + 0.450531 L-Leucine + 0.343161 L-Lysine + 0.153686 L-Methionine + 0.008675 Magnesium + 0.000223 5,10-Methylenetetrahydrofolate + 0.000691 Manganese + 0.0001 Menaquinol 8 + 0.001831 Nicotinamide adenine dinucleotide + 0.000447 Nicotinamide adenine dinucleotide phosphate + 0.185265 L-Phenylalanine + 0.221055 L-Proline + 0.000223 Pyridoxal 5'-phosphate + 0.000223 Riboflavin C17H20N4O6 + 0.215792 L-Serine + 0.004338 Sulfate + 0.000223 5,6,7,8-Tetrahydrofolate + 0.000223 Thiamine diphosphate + 0.253687 L-Threonine + 0.056843 L-Tryptophan + 0.137896 L-Tyrosine + 0.1 Undecaprenyl-diphospho-N-acetylmuramoyl-(N-acetylglucosamine)-L-ala-D-glu-meso-2,6-diaminopimeloyl-D-ala-D-ala + 0.144104 UTP + 0.423162 L-Valine + 0.000341 Zinc => 53.95 ADP + 53.95 H+ + 53.9457 Phosphate + 0.773903 Diphosphate